Path2Models BMID000000142514: Riboflavin metabolism
Organism: Corynebacterium pseudotuberculosis 267
11 reactions and 6 genes.
The model assigns no subsystems; reactions are grouped by the KEGG pathway of their KEGG reaction, so a group may be only a fragment of its pathway. Arrows are two-way because the pipeline did not curate directions.

1. ATP:FMN adenylyltransferase (MNXR55426_i), EC 2.7.7.2
   H(+) + ATP + flavin mononucleotide <-> diphosphate(3-) + FAD  (intracellular)
   Genes: Cp267_1327
   KEGG R00161

2. GTP 7,8-8,9-dihydrolase (diphosphate-forming) (MNXR2835_i), EC 3.5.4.25
   3 H2O + GTP <-> 2 H(+) + diphosphate(3-) + formate + 2,5-diamino-4-hydroxy-6-(5-phosphonatoribosylamino)pyrimidine(3-)  (intracellular)
   Genes: Cp267_1165
   KEGG R00425

3. 2,5-Diamino-6-hydroxy-4-(5-phosphoribosylamino)-pyrimidine 2-aminohydrolase (MNXR1583_i), EC 3.5.4.26
   H(+) + H2O + 2,5-diamino-4-hydroxy-6-(5-phosphonatoribosylamino)pyrimidine(3-) <-> NH4(+) + 5-amino-6-(5-phospho-D-ribosylamino)uracil  (intracellular)
   Genes: Cp267_1167
   KEGG R03459

4. 5-amino-6-(5-phosphoribitylamino)uracil:NADP+ 1'-oxidoreductase (MNXR745_i), EC 1.1.1.193
   H(+) + 5-amino-6-(5-phospho-D-ribosylamino)uracil + NADPH <-> 5-amino-6-(5-phospho-D-ribitylamino)uracil + NADP(+)  (intracellular)
   Genes: Cp267_1167
   KEGG R03458

5. FMNH2:NADP+ oxidoreductase (MNXR55424_i), EC 1.5.1.-, 1.5.1.29, 1.5.1.38, 1.5.1.39
   2 H(+) + flavin mononucleotide + NADPH <-> FMNH2 + NADP(+)  (intracellular)
   Genes: Cp267_1294
   KEGG R05706

6. FMNH2:NAD+ oxidoreductase (MNXR55427_i), EC 1.5.1.-, 1.5.1.29, 1.5.1.39, 1.5.1.41, 1.5.1.42
   2 H(+) + NADH(2-) + flavin mononucleotide <-> FMNH2 + NAD(+)  (intracellular)
   Genes: Cp267_1294
   KEGG R05705

7. D-ribulose 5-phosphate formate-lyase (L-3,4-dihydroxybutan-2-one 4-phosphate-forming) (MNXR55201_i), EC 4.1.99.12
   H(+) + 1-deoxy-L-glycero-tetrulose 4-phosphate + formate <-> D-ribulose 5-phosphate(2-)  (intracellular)
   Genes: Cp267_1165
   KEGG R07281

8. ATP:riboflavin 5'-phosphotransferase (MNXR55877_i), EC 2.7.1.26
   H(+) + flavin mononucleotide + ADP <-> riboflavin + ATP  (intracellular)
   Genes: Cp267_1327
   KEGG R00549

9. 6,7-Dimethyl-8-(1-D-ribityl)lumazine:6,7-dimethyl-8-(1-D-ribityl)lumazine 2,3-butanediyltransferase (MNXR4584_i), EC 2.5.1.9
   H(+) + riboflavin + 5-amino-6-(D-ribitylamino)uracil <-> H(+) + 2 6,7-dimethyl-8-(1-D-ribityl)lumazine  (intracellular)
   Genes: Cp267_1166
   KEGG R00066

10. 5-amino-6-(D-ribitylamino)uracil butanedionetransferase (MNXR55878_i), EC 2.5.1.78, 2.5.1.9
   H(+) + 6,7-dimethyl-8-(1-D-ribityl)lumazine + 2 H2O + phosphate <-> H(+) + 1-deoxy-L-glycero-tetrulose 4-phosphate + 5-amino-6-(D-ribitylamino)uracil  (intracellular)
   Genes: Cp267_1164
   KEGG R04457

11. CTP:riboflavin 5'-phosphotransferase (MNXR57281_i), EC 2.7.1.161
   H(+) + CDP + flavin mononucleotide <-> riboflavin + CTP(3-)  (intracellular)
   Genes: Cp267_1327
   KEGG R08574

Genes: Cp267_1165, Cp267_1327, Cp267_1167, Cp267_1164, Cp267_1166, Cp267_1294